A KEGG organism pathway
Organism: Myroides sp. JBRI-B21084 (Prokaryotes > Bacteria > Bacteroidota > Myroides)
Projected from a reference pathway through KEGG orthologs, so not all of it need apply to this organism.

## Reaction sequence 1
Step 1: Dimethylallyl diphosphate + Isopentenyl diphosphate => Geranyl diphosphate. Dimethylallyl diphosphate + Isopentenyl diphosphate <=> Diphosphate + Geranyl diphosphate (R01658, EC 2.5.1.1). Catalysed by geranylgeranyl diphosphate synthase, type II: P3875_01060.
Step 2: Geranyl diphosphate + Isopentenyl diphosphate => trans,trans-Farnesyl diphosphate. Geranyl diphosphate + Isopentenyl diphosphate <=> Diphosphate + trans,trans-Farnesyl diphosphate (R02003, EC 2.5.1.10). Catalysed by geranylgeranyl diphosphate synthase, type II: P3875_01060.
Step 3: trans,trans-Farnesyl diphosphate + Isopentenyl diphosphate => Geranylgeranyl diphosphate. trans,trans-Farnesyl diphosphate + Isopentenyl diphosphate <=> Diphosphate + Geranylgeranyl diphosphate (R02061, EC 2.5.1.29). Catalysed by geranylgeranyl diphosphate synthase, type II: P3875_01060.

## Reaction sequence 2 (genes listed for only part of it)
Step 1: Acetyl-CoA <=> Acetoacetyl-CoA. 2 Acetyl-CoA <=> CoA + Acetoacetyl-CoA (R00238, EC 2.3.1.9). Catalysed by acetyl-CoA C-acetyltransferase: P3875_02020.
Step 2: Acetoacetyl-CoA + Acetyl-CoA => (S)-3-Hydroxy-3-methylglutaryl-CoA. Reaction R01978. No gene is listed for this step.
Step 3: (S)-3-Hydroxy-3-methylglutaryl-CoA => (R)-Mevalonate. Reaction R02082. No gene is listed for this step.
Step 4: (R)-Mevalonate => (R)-5-Phosphomevalonate. ATP + (R)-Mevalonate <=> ADP + (R)-5-Phosphomevalonate (R02245, EC 2.7.1.36). Catalysed by mevalonate kinase: P3875_00090.
Step 5: (R)-5-Phosphomevalonate => (R)-5-Diphosphomevalonate. Reaction R03245. No gene is listed for this step.
Step 6: (R)-5-Diphosphomevalonate => Isopentenyl diphosphate. ATP + (R)-5-Diphosphomevalonate <=> ADP + Orthophosphate + Isopentenyl diphosphate + CO2 (R01121, EC 4.1.1.33). Catalysed by diphosphomevalonate decarboxylase: P3875_00150.
Step 7: Isopentenyl diphosphate <=> Dimethylallyl diphosphate (R01123, EC 5.3.3.2). Catalysed by isopentenyl-diphosphate Delta-isomerase: idi (P3875_05375).

## Further reactions
  (S)-3-Hydroxy-3-methylglutaryl-CoA <=> (R)-Mevalonate. (R)-Mevalonate + CoA + 2 NAD+ <=> (S)-3-Hydroxy-3-methylglutaryl-CoA + 2 NADH + 2 H+ (R02081, EC 1.1.1.88). Catalysed by hydroxymethylglutaryl-CoA reductase: P3875_00025.
  D-Glyceraldehyde 3-phosphate + Pyruvate <=> 1-Deoxy-D-xylulose 5-phosphate. Pyruvate + D-Glyceraldehyde 3-phosphate <=> 1-Deoxy-D-xylulose 5-phosphate + CO2 (R05636, EC 2.2.1.7). Catalysed by 1-deoxy-D-xylulose-5-phosphate synthase: P3875_03530.
  trans,trans-Farnesyl diphosphate => di-trans,poly-cis-Undecaprenyl diphosphate. trans,trans-Farnesyl diphosphate + 8 Isopentenyl diphosphate <=> di-trans,poly-cis-Undecaprenyl diphosphate + 8 Diphosphate (R06447, EC 2.5.1.31). Catalysed by undecaprenyl diphosphate synthase: P3875_11925.

The pathway described above: Terpenoid backbone biosynthesis - Myroides sp. JBRI-B21084
KEGG pathway mcla00900
Class: Metabolism > Metabolism of terpenoids and polyketides

Terpenoids, also known as isoprenoids, are a large class of natural products consisting of isoprene (C5) units. There are two biosynthetic pathways, the mevalonate pathway and the non-mevalonate pathway or the MEP/DOXP pathway, for the terpenoid building blocks: isopentenyl diphosphate (IPP) and dimethylallyl diphosphate (DMAPP). The action of prenyltransferases then generates higher-order building blocks: geranyl diphosphate (GPP), farsenyl diphosphate (FPP), and geranylgeranyl diphosphate (GGPP), which are the precursors of monoterpenoids (C10), sesquiterpenoids (C15), and diterpenoids (C20), respectively. Condensation of these building blocks gives rise to the precursors of sterols (C30) and carotenoids (C40). The MEP/DOXP pathway is absent in higher animals and fungi, but in green plants the MEP/DOXP and mevalonate pathways co-exist in separate cellular compartments. The MEP/DOXP pathway, operating in the plastids, is responsible for the formation of essential oil monoterpenes and linalyl acetate, some sesquiterpenes, diterpenes, and carotenoids and phytol. The mevalonate pathway, operating in the cytosol, gives rise to triterpenes, sterols, and most sesquiterpenes.

## Modules complete in this genome
  C10-C20 isoprenoid biosynthesis, bacteria (M00364)
